# Riboflavin metabolism - Arthrobacter sp. Hiyo8
KEGG pathway arh00740
Organism: Arthrobacter sp. Hiyo8 (Prokaryotes > Bacteria > Actinomycetota > Arthrobacter)
The steps and any description are KEGG's general ones. This genome's genes are matched to them by orthology.
Class: Metabolism > Metabolism of cofactors and vitamins

Riboflavin biosynthesis, plants and bacteria, GTP => riboflavin/FMN/FAD (module M00125, complete in this genome)
Step 1: GTP => 2,5-Diamino-6-(5-phospho-D-ribosylamino)pyrimidin-4(3H)-one. GTP + 4 H2O <=> Formate + 2,5-Diamino-6-(5-phospho-D-ribosylamino)pyrimidin-4(3H)-one + 2 Orthophosphate (R00425, EC 3.5.4.25). Catalysed by GTP cyclohydrolase II: AHiyo8_10300, AHiyo8_25390.
Step 2: 2,5-Diamino-6-(5-phospho-D-ribosylamino)pyrimidin-4(3H)-one => 5-Amino-6-(5'-phosphoribosylamino)uracil. 2,5-Diamino-6-(5-phospho-D-ribosylamino)pyrimidin-4(3H)-one + H2O <=> 5-Amino-6-(5'-phosphoribosylamino)uracil + Ammonia (R03459, EC 3.5.4.26). Catalysed by diaminohydroxyphosphoribosylaminopyrimidine deaminase / 5-amino-6-(5-phosphoribosylamino)uracil reductase: AHiyo8_10350.
Step 3: 5-Amino-6-(5'-phosphoribosylamino)uracil => 5-Amino-6-(5'-phospho-D-ribitylamino)uracil. 5-Amino-6-(5'-phospho-D-ribitylamino)uracil + NADP+ <=> 5-Amino-6-(5'-phosphoribosylamino)uracil + NADPH + H+ (R03458, EC 1.1.1.193). Catalysed by diaminohydroxyphosphoribosylaminopyrimidine deaminase / 5-amino-6-(5-phosphoribosylamino)uracil reductase: AHiyo8_10350.
Step 4: 5-Amino-6-(5'-phospho-D-ribitylamino)uracil => 5-Amino-6-(1-D-ribitylamino)uracil. 5-Amino-6-(5'-phospho-D-ribitylamino)uracil + H2O <=> 5-Amino-6-(1-D-ribitylamino)uracil + Orthophosphate (R07280, EC 3.1.3.104). Catalysed by FMN hydrolase / 5-amino-6-(5-phospho-D-ribitylamino)uracil phosphatase: AHiyo8_pI66460.
Step 5: New starting compound: D-Ribulose 5-phosphate => L-3,4-Dihydroxybutan-2-one 4-phosphate. D-Ribulose 5-phosphate <=> L-3,4-Dihydroxybutan-2-one 4-phosphate + Formate (R07281, EC 4.1.99.12). Catalysed by 3,4-dihydroxy 2-butanone 4-phosphate synthase: AHiyo8_10320.
Step 6: 5-Amino-6-(1-D-ribitylamino)uracil + L-3,4-Dihydroxybutan-2-one 4-phosphate => 6,7-Dimethyl-8-(D-ribityl)lumazine. 5-Amino-6-(1-D-ribitylamino)uracil + L-3,4-Dihydroxybutan-2-one 4-phosphate <=> 6,7-Dimethyl-8-(D-ribityl)lumazine + 2 H2O + Orthophosphate (R04457, EC 2.5.1.78). Catalysed by 6,7-dimethyl-8-ribityllumazine synthase: AHiyo8_10290.
Step 7: 6,7-Dimethyl-8-(D-ribityl)lumazine => Riboflavin. 2 6,7-Dimethyl-8-(D-ribityl)lumazine <=> Riboflavin + 5-Amino-6-(1-D-ribitylamino)uracil (R00066, EC 2.5.1.9). Catalysed by riboflavin synthase: AHiyo8_10330.
Step 8: Riboflavin => FMN. ATP + Riboflavin <=> ADP + FMN (R00549, EC 2.7.1.26). Catalysed by riboflavin kinase / FMN adenylyltransferase: AHiyo8_13940.
Step 9: FMN => FAD. ATP + FMN <=> Diphosphate + FAD (R00161, EC 2.7.7.2). Catalysed by riboflavin kinase / FMN adenylyltransferase: AHiyo8_13940.

Further reactions
  FMN => Riboflavin. FMN + H2O <=> Riboflavin + Orthophosphate (R00548, EC 3.1.3.102). Catalysed by FMN hydrolase / 5-amino-6-(5-phospho-D-ribitylamino)uracil phosphatase: AHiyo8_pI66460.
  FMN => Reduced FMN. Reduced FMN + NADP+ <=> FMN + NADPH + H+ (R05706, EC 1.5.1.38). Catalysed by FMN reductase: AHiyo8_35660.
  Dimethylallyl diphosphate => Dimethylallyl phosphate. Dimethylallyl diphosphate + H2O <=> Dimethylallyl phosphate + Orthophosphate (R12896, EC 3.6.1.-). Catalysed by ADP-ribose diphosphatase: AHiyo8_pI68930.

Modules complete in this genome
  Riboflavin biosynthesis, plants and bacteria, GTP => riboflavin/FMN/FAD (M00125)
